KB18 (AGStecher/OMM12-Resource): uracil degradation I (reductive)
Organism: Acutalibacter muris
3 reactions and 1 gene.

reaction | equation | compartment | EC | gene rule | PMID
5,6-Dihydrouracil:NADP+ oxidoreductase | NADP + Hydrouracil <=> H+ + NADPH + Uracil | cytosol | 1.3.1.2 | QQR28888_1 | -
5,6-Dihydrothymine:NADP+ oxidoreductase | NADP + Dihydrothymine <=> H+ + NADPH + Thymine | cytosol | 1.3.1.2 | QQR28888_1 | -
5,6-dihydro-5-fluorouracil:NADP+ 5-oxidoreductase | H+ + NADPH + 5-FU <=> NADP + 5-Fluorodihydrouracil | cytosol | 1.3.1.2 | QQR28888_1 | -